Pathway: Fatty acid degradation - Rhodococcus erythropolis PR4
KEGG pathway rer00071
Organism: Rhodococcus erythropolis PR4 (Prokaryotes > Bacteria > Actinomycetota > Rhodococcus)
Derived from the reference map by orthology, which does not show that the pathway is active here.
Class: Metabolism > Lipid metabolism

beta-Oxidation (module M00087, complete in this genome)
1) Palmitoyl-CoA => trans-Hexadec-2-enoyl-CoA. Palmitoyl-CoA + FAD <=> trans-Hexadec-2-enoyl-CoA + FADH2 (R01279, EC 1.3.3.6, 1.3.8.7, 1.3.8.8). Catalysed by acyl-CoA oxidase: RER_16630; acyl-CoA dehydrogenase: fadE (RER_02090), RER_04180, fadE (RER_17530), RER_23000, RER_26180, RER_43050, fadE (RER_46590), fadE (RER_48950), fadE (RER_49210), RER_49260, fadE (RER_49290), fadE (RER_50340), RER_52420, RER_54890, fadE (RER_pREC1-00690); long-chain-acyl-CoA dehydrogenase: fadE (RER_27750), fadE (RER_51920), fadE (RER_pREL1-02720).
2) trans-Hexadec-2-enoyl-CoA <=> (S)-3-Hydroxyhexadecanoyl-CoA. (S)-3-Hydroxyhexadecanoyl-CoA <=> trans-Hexadec-2-enoyl-CoA + H2O (R04738, EC 4.2.1.17). Catalysed by enoyl-CoA hydratase: RER_23640, echA (RER_39510); 3-hydroxyacyl-CoA dehydrogenase / enoyl-CoA hydratase / 3-hydroxybutyryl-CoA epimerase: fadB (RER_03810).
3) (S)-3-Hydroxyhexadecanoyl-CoA <=> 3-Oxopalmitoyl-CoA. (S)-3-Hydroxyhexadecanoyl-CoA + NAD+ <=> 3-Oxopalmitoyl-CoA + NADH + H+ (R04737, EC 1.1.1.35). Catalysed by 3-hydroxyacyl-CoA dehydrogenase / enoyl-CoA hydratase / 3-hydroxybutyryl-CoA epimerase: fadB.
4) 3-Oxopalmitoyl-CoA <=> Tetradecanoyl-CoA + Acetyl-CoA. Tetradecanoyl-CoA + Acetyl-CoA <=> CoA + 3-Oxopalmitoyl-CoA (R03991, EC 2.3.1.16). Catalysed by acetyl-CoA acyltransferase: RER_01420, RER_07830, RER_08940, RER_09250, RER_14210, fadA (RER_28430), RER_49130, RER_49220, RER_51010, RER_51030, RER_51940, RER_54820, RER_56240, RER_pREC1-00660, RER_pREC1-00720.
5) Tetradecanoyl-CoA => trans-Tetradec-2-enoyl-CoA. Tetradecanoyl-CoA + FAD <=> trans-Tetradec-2-enoyl-CoA + FADH2 (R03990, EC 1.3.3.6, 1.3.8.7, 1.3.8.8). Catalysed by acyl-CoA oxidase: RER_16630; acyl-CoA dehydrogenase: fadE, RER_04180, RER_23000, RER_26180, RER_43050, RER_49260, RER_52420, RER_54890; long-chain-acyl-CoA dehydrogenase: fadE.
6) trans-Tetradec-2-enoyl-CoA <=> (S)-3-Hydroxytetradecanoyl-CoA. (S)-3-Hydroxytetradecanoyl-CoA <=> trans-Tetradec-2-enoyl-CoA + H2O (R04740, EC 4.2.1.17). Catalysed by enoyl-CoA hydratase: RER_23640, echA; 3-hydroxyacyl-CoA dehydrogenase / enoyl-CoA hydratase / 3-hydroxybutyryl-CoA epimerase: fadB.
7) (S)-3-Hydroxytetradecanoyl-CoA <=> 3-Oxotetradecanoyl-CoA. (S)-3-Hydroxytetradecanoyl-CoA + NAD+ <=> 3-Oxotetradecanoyl-CoA + NADH (R04739, EC 1.1.1.35). Catalysed by 3-hydroxyacyl-CoA dehydrogenase / enoyl-CoA hydratase / 3-hydroxybutyryl-CoA epimerase: fadB.
8) 3-Oxotetradecanoyl-CoA <=> Lauroyl-CoA + Acetyl-CoA. Lauroyl-CoA + Acetyl-CoA <=> CoA + 3-Oxotetradecanoyl-CoA (R03858, EC 2.3.1.16). Catalysed by acetyl-CoA acyltransferase: RER_01420, RER_07830, RER_08940, RER_09250, RER_14210, fadA, RER_49130, RER_49220, RER_51010, RER_51030, RER_51940, RER_54820, RER_56240, RER_pREC1-00660, RER_pREC1-00720.
9) Lauroyl-CoA => 2-trans-Dodecenoyl-CoA. Lauroyl-CoA + FAD <=> 2-trans-Dodecenoyl-CoA + FADH2 (R03857, EC 1.3.3.6, 1.3.8.7, 1.3.8.8). Catalysed by acyl-CoA oxidase: RER_16630; acyl-CoA dehydrogenase: fadE, RER_04180, RER_23000, RER_26180, RER_43050, RER_49260, RER_52420, RER_54890; long-chain-acyl-CoA dehydrogenase: fadE.
10) 2-trans-Dodecenoyl-CoA <=> (S)-3-Hydroxydodecanoyl-CoA. (S)-3-Hydroxydodecanoyl-CoA <=> 2-trans-Dodecenoyl-CoA + H2O (R04170, EC 4.2.1.17). Catalysed by enoyl-CoA hydratase: RER_23640, echA; 3-hydroxyacyl-CoA dehydrogenase / enoyl-CoA hydratase / 3-hydroxybutyryl-CoA epimerase: fadB.
11) (S)-3-Hydroxydodecanoyl-CoA <=> 3-Oxododecanoyl-CoA. (S)-3-Hydroxydodecanoyl-CoA + NAD+ <=> 3-Oxododecanoyl-CoA + NADH + H+ (R04741, EC 1.1.1.35). Catalysed by 3-hydroxyacyl-CoA dehydrogenase / enoyl-CoA hydratase / 3-hydroxybutyryl-CoA epimerase: fadB.
12) 3-Oxododecanoyl-CoA <=> Decanoyl-CoA + Acetyl-CoA. Decanoyl-CoA + Acetyl-CoA <=> CoA + 3-Oxododecanoyl-CoA (R04742, EC 2.3.1.16). Catalysed by acetyl-CoA acyltransferase: RER_01420, RER_07830, RER_08940, RER_09250, RER_14210, fadA, RER_49130, RER_49220, RER_51010, RER_51030, RER_51940, RER_54820, RER_56240, RER_pREC1-00660, RER_pREC1-00720.
13) Decanoyl-CoA => trans-Dec-2-enoyl-CoA. Decanoyl-CoA + FAD <=> trans-Dec-2-enoyl-CoA + FADH2 (R04754, EC 1.3.3.6, 1.3.8.7, 1.3.8.8). Catalysed by acyl-CoA oxidase: RER_16630; acyl-CoA dehydrogenase: fadE, RER_04180, RER_23000, RER_26180, RER_43050, RER_49260, RER_52420, RER_54890; long-chain-acyl-CoA dehydrogenase: fadE.
14) trans-Dec-2-enoyl-CoA <=> (S)-Hydroxydecanoyl-CoA. (S)-Hydroxydecanoyl-CoA <=> trans-Dec-2-enoyl-CoA + H2O (R04744, EC 4.2.1.17). Catalysed by enoyl-CoA hydratase: RER_23640, echA; 3-hydroxyacyl-CoA dehydrogenase / enoyl-CoA hydratase / 3-hydroxybutyryl-CoA epimerase: fadB.
15) (S)-Hydroxydecanoyl-CoA <=> 3-Oxodecanoyl-CoA. (S)-Hydroxydecanoyl-CoA + NAD+ <=> 3-Oxodecanoyl-CoA + NADH + H+ (R04743, EC 1.1.1.35). Catalysed by 3-hydroxyacyl-CoA dehydrogenase: hbd (RER_56680).
16) 3-Oxodecanoyl-CoA <=> Octanoyl-CoA + Acetyl-CoA. Octanoyl-CoA + Acetyl-CoA <=> CoA + 3-Oxodecanoyl-CoA (R03778, EC 2.3.1.16). Catalysed by acetyl-CoA acyltransferase: RER_01420, RER_07830, RER_08940, RER_09250, RER_14210, fadA, RER_49130, RER_49220, RER_51010, RER_51030, RER_51940, RER_54820, RER_56240, RER_pREC1-00660, RER_pREC1-00720.
17) Octanoyl-CoA => trans-Oct-2-enoyl-CoA. Octanoyl-CoA + FAD <=> trans-Oct-2-enoyl-CoA + FADH2 (R03777, EC 1.3.3.6, 1.3.8.7, 1.3.8.8). Catalysed by acyl-CoA oxidase: RER_16630; acyl-CoA dehydrogenase: fadE, RER_04180, RER_23000, RER_26180, RER_43050, RER_49260, RER_52420, RER_54890; long-chain-acyl-CoA dehydrogenase: fadE.
18) trans-Oct-2-enoyl-CoA <=> (S)-3-Hydroxyoctanoyl-CoA. (S)-3-Hydroxyoctanoyl-CoA <=> trans-Oct-2-enoyl-CoA + H2O (R04746, EC 4.2.1.17). Catalysed by enoyl-CoA hydratase: RER_23640, echA; 3-hydroxyacyl-CoA dehydrogenase / enoyl-CoA hydratase / 3-hydroxybutyryl-CoA epimerase: fadB.
19) (S)-3-Hydroxyoctanoyl-CoA <=> 3-Oxooctanoyl-CoA. (S)-3-Hydroxyoctanoyl-CoA + NAD+ <=> 3-Oxooctanoyl-CoA + NADH + H+ (R04745, EC 1.1.1.35). Catalysed by 3-hydroxyacyl-CoA dehydrogenase / enoyl-CoA hydratase / 3-hydroxybutyryl-CoA epimerase: fadB.
20) 3-Oxooctanoyl-CoA <=> Hexanoyl-CoA + Acetyl-CoA. Hexanoyl-CoA + Acetyl-CoA <=> CoA + 3-Oxooctanoyl-CoA (R04747, EC 2.3.1.16). Catalysed by acetyl-CoA acyltransferase: RER_01420, RER_07830, RER_08940, RER_09250, RER_14210, fadA, RER_49130, RER_49220, RER_51010, RER_51030, RER_51940, RER_54820, RER_56240, RER_pREC1-00660, RER_pREC1-00720.
21) Hexanoyl-CoA => trans-Hex-2-enoyl-CoA. Hexanoyl-CoA + FAD <=> trans-Hex-2-enoyl-CoA + FADH2 (R04751, EC 1.3.3.6, 1.3.8.7, 1.3.8.8). Catalysed by acyl-CoA oxidase: RER_16630; acyl-CoA dehydrogenase: fadE, RER_04180, RER_23000, RER_26180, RER_43050, RER_49260, RER_52420, RER_54890; long-chain-acyl-CoA dehydrogenase: fadE.
22) trans-Hex-2-enoyl-CoA <=> (S)-Hydroxyhexanoyl-CoA. (S)-Hydroxyhexanoyl-CoA <=> trans-Hex-2-enoyl-CoA + H2O (R04749, EC 4.2.1.17). Catalysed by enoyl-CoA hydratase: RER_23640, echA; 3-hydroxyacyl-CoA dehydrogenase / enoyl-CoA hydratase / 3-hydroxybutyryl-CoA epimerase: fadB.
23) (S)-Hydroxyhexanoyl-CoA <=> 3-Oxohexanoyl-CoA. (S)-Hydroxyhexanoyl-CoA + NAD+ <=> 3-Oxohexanoyl-CoA + NADH + H+ (R04748, EC 1.1.1.35). Catalysed by 3-hydroxyacyl-CoA dehydrogenase / enoyl-CoA hydratase / 3-hydroxybutyryl-CoA epimerase: fadB.
24) 3-Oxohexanoyl-CoA <=> Butanoyl-CoA + Acetyl-CoA. Acetyl-CoA + Butanoyl-CoA <=> CoA + 3-Oxohexanoyl-CoA (R01177, EC 2.3.1.16, 2.3.1.9). Catalysed by acetyl-CoA C-acetyltransferase: RER_02080, fadA (RER_03800), RER_04010, RER_09300, fadA (RER_11210), RER_12070, RER_38940, RER_42680, RER_43480, RER_44940, RER_44950, RER_51850, RER_52080, pcaF (RER_52910), RER_08940, RER_09250, RER_51030, RER_54820, RER_pREC1-00660; acetyl-CoA acyltransferase: RER_01420, RER_07830, RER_08940, RER_09250, RER_14210, fadA, RER_49130, RER_49220, RER_51010, RER_51030, RER_51940, RER_54820, RER_56240, RER_pREC1-00660, RER_pREC1-00720.
25) Butanoyl-CoA => Crotonoyl-CoA. Butanoyl-CoA + FAD <=> FADH2 + Crotonoyl-CoA (R01175, EC 1.3.3.6, 1.3.8.7). Catalysed by acyl-CoA oxidase: RER_16630; acyl-CoA dehydrogenase: fadE, RER_04180, RER_23000, RER_26180, RER_43050, RER_49260, RER_52420, RER_54890.
26) Crotonoyl-CoA <=> (S)-3-Hydroxybutanoyl-CoA. (S)-3-Hydroxybutanoyl-CoA <=> Crotonoyl-CoA + H2O (R03026, EC 4.2.1.17). Catalysed by enoyl-CoA hydratase: RER_23640, echA; 3-hydroxyacyl-CoA dehydrogenase / enoyl-CoA hydratase / 3-hydroxybutyryl-CoA epimerase: fadB.
27) (S)-3-Hydroxybutanoyl-CoA <=> Acetoacetyl-CoA. (S)-3-Hydroxybutanoyl-CoA + NAD+ <=> Acetoacetyl-CoA + NADH + H+ (R01975, EC 1.1.1.35). Catalysed by 3-hydroxyacyl-CoA dehydrogenase / enoyl-CoA hydratase / 3-hydroxybutyryl-CoA epimerase: fadB.
28) Acetoacetyl-CoA <=> Acetyl-CoA. 2 Acetyl-CoA <=> CoA + Acetoacetyl-CoA (R00238, EC 2.3.1.16, 2.3.1.9). Catalysed by acetyl-CoA C-acetyltransferase: RER_02080, fadA, RER_04010, RER_09300, RER_12070, RER_38940, RER_42680, RER_43480, RER_44940, RER_44950, RER_51850, RER_52080, pcaF, RER_08940, RER_09250, RER_51030, RER_54820, RER_pREC1-00660; acetyl-CoA acyltransferase: RER_01420, RER_07830, RER_08940, RER_09250, RER_14210, fadA, RER_49130, RER_49220, RER_51010, RER_51030, RER_51940, RER_54820, RER_56240, RER_pREC1-00660, RER_pREC1-00720.

Further reactions
  Hexadecanoic acid <=> Palmitoyl-CoA. ATP + Hexadecanoic acid + CoA <=> AMP + Palmitoyl-CoA + Diphosphate (R01280, EC 6.2.1.3). Catalysed by long-chain-fatty-acid---CoA ligase: fadD (RER_00850), RER_01230, RER_03730, fadD15 (RER_35860), fadD (RER_40330), fadD (RER_40980), RER_49100, RER_49230, RER_51960, RER_54940, fadD (RER_54990), RER_55800.
  (S)-3-Hydroxybutanoyl-CoA <=> (R)-3-Hydroxybutanoyl-CoA (R03276, EC 5.1.2.3). Catalysed by 3-hydroxyacyl-CoA dehydrogenase / enoyl-CoA hydratase / 3-hydroxybutyryl-CoA epimerase: fadB.
  Glutaryl-CoA => Crotonoyl-CoA. Glutaryl-CoA + FAD <=> FADH2 + Crotonoyl-CoA + CO2 (R02487, EC 1.3.8.6). Catalysed by glutaryl-CoA dehydrogenase: gcdH (RER_48470).
  Primary alcohol <=> Aldehyde. Primary alcohol + NAD+ <=> Aldehyde + NADH + H+ (R00623, EC 1.1.1.1). Catalysed by S-(hydroxymethyl)glutathione dehydrogenase / alcohol dehydrogenase: RER_36780; alcohol dehydrogenase, propanol-preferring: adh (RER_23910), RER_34240, RER_56820.
  Aldehyde <=> Fatty acid. Aldehyde + NAD+ + H2O <=> Fatty acid + NADH + H+ (R00631, EC 1.2.1.3). Catalysed by aldehyde dehydrogenase (NAD+): RER_05180, RER_07880, RER_08320, RER_08350, RER_11020, RER_33820, RER_49300, RER_57290, RER_pREL1-02580.
  Fatty acid => omega-Hydroxy fatty acid. Fatty acid + Oxygen + 2 Reduced rubredoxin + 2 H+ <=> omega-Hydroxy fatty acid + 2 Oxidized rubredoxin + H2O (R01347, EC 1.14.15.3). Catalysed by alkane 1-monooxygenase: alkB (RER_07460), alkB (RER_21620), alkB (RER_24030), alkB (RER_54580).
  Oxidized rubredoxin => Reduced rubredoxin. 2 Reduced rubredoxin + NAD+ + H+ <=> 2 Oxidized rubredoxin + NADH (R02000, EC 1.18.1.3). Catalysed by 3-phenylpropionate/trans-cinnamate dioxygenase ferredoxin reductase component: rubB (RER_07490), RER_38220, RER_pREL1-02610, RER_pREL1-02840.
  Reduced rubredoxin + Alkane => Primary alcohol + Oxidized rubredoxin. Alkane + 2 Reduced rubredoxin + Oxygen + 2 H+ <=> 2 Oxidized rubredoxin + Primary alcohol + H2O (R02281, EC 1.14.15.3). Catalysed by alkane 1-monooxygenase: alkB.

Modules complete in this genome
  beta-Oxidation, acyl-CoA synthesis (M00086)
  beta-Oxidation (M00087)
